Cofactor and Prosthetic Group Biosynthesis in Gordonibacter massiliensis Marseille P2775
Subsystem of EMBL GEMs Gordonibacter massiliensis Marseille P2775, a genome-scale metabolic model of Gordonibacter massiliensis Marseille P2775. It holds 95 reactions and 73 genes.
The model file names no subsystems; reactions are grouped by the subsystem or pathway that their identifiers have in BiGG, VMH, KEGG or MetaCyc, so a group may be only a fragment of its pathway.

1. Acyl-carrier protein synthase (ACPS1), EC 2.7.8.7
   Apoprotein + CoA -> Acyl carrier protein + H+ + Adenosine 3',5'-bisphosphate  (cytosol)
   Genes: WP_080145328.1

2. 4-aminobenzoate synthase (ADCL), EC 4.1.3.38
   4-amino-4-deoxychorismate -> 4-Aminobenzoate + H+ + Pyruvate  (cytosol)
   Genes: WP_080144594.1

3. Dihydropteroate synthase (DHPS2), EC 2.5.1.15
   4-Aminobenzoate + 6-hydroxymethyl-dihydropterin pyrophosphate -> Dihydropteroate + Diphosphate  (cytosol)
   Genes: WP_080143854.1

4. Dihydrofolate synthase (DHFS), EC 6.3.2.17
   ATP + Dihydropteroate + L-Glutamate -> ADP + 7,8-Dihydrofolate + H+ + Phosphate  (cytosol)

5. Dihydrofolate reductase (DHFR), EC 1.5.1.3
   7,8-Dihydrofolate + H+ + NADPH <-> NADP+ + 5,6,7,8-Tetrahydrofolate  (cytosol)

6. 1-deoxy-D-xylulose 5-phosphate synthase (DXPS), EC 2.2.1.7
   Glyceraldehyde 3-phosphate + H+ + Pyruvate -> CO2 + 1-deoxy-D-xylulose 5-phosphate  (cytosol)
   Genes: WP_080144621.1

7. 1-deoxy-D-xylulose reductoisomerase (DXPRIi), EC 1.1.1.267
   1-deoxy-D-xylulose 5-phosphate + H+ + NADPH -> 2-C-methyl-D-erythritol 4-phosphate + NADP+  (cytosol)
   Genes: WP_080143689.1

8. 2-C-methyl-D-erythritol 4-phosphate cytidylyltransferase (MEPCT), EC 2.7.7.60
   2-C-methyl-D-erythritol 4-phosphate + CTP + H+ -> 4-(cytidine 5'-diphospho)-2-C-methyl-D-erythritol + Diphosphate  (cytosol)
   Genes: WP_080143503.1 or WP_080143504.1 or WP_080143584.1

9. 4-(cytidine 5'-diphospho)-2-C-methyl-D-erythritol kinase (CDPMEK), EC 2.7.1.148
   4-(cytidine 5'-diphospho)-2-C-methyl-D-erythritol + ATP -> 2-phospho-4-(cytidine 5'-diphospho)-2-C-methyl-D-erythritol + ADP + H+  (cytosol)
   Genes: WP_080145268.1

10. 2-C-methyl-D-erythritol 2,4-cyclodiphosphate synthase (MECDPS), EC 4.6.1.12
   2-phospho-4-(cytidine 5'-diphospho)-2-C-methyl-D-erythritol -> 2-C-methyl-D-erythritol 2,4-cyclodiphosphate + CMP  (cytosol)
   Genes: WP_080145206.1

11. Thiazole phosphate synthesis (THZPSN3)
   ATP + Dehydroglycine + 1-deoxy-D-xylulose 5-phosphate + H+ + IscS with bound sulfur + NADPH -> 4-Methyl-5-(2-phosphoethyl)-thiazole + AMP + CO2 + 2 H2O + IscS sulfur acceptor protein + NADP+ + Diphosphate  (cytosol)

12. Thiamine-phosphate diphosphorylase (TMPPP), EC 2.5.1.3
   2-Methyl-4-amino-5-hydroxymethylpyrimidine diphosphate + 4-Methyl-5-(2-phosphoethyl)-thiazole + H+ -> Diphosphate + Thiamin monophosphate  (cytosol)
   Genes: WP_080142234.1 or WP_080145093.1

13. Thiamine-phosphate kinase (TMPK), EC 2.7.4.16
   ATP + Thiamin monophosphate -> ADP + Thiamine diphosphate  (cytosol)

14. 2-oxoglutarate decarboxylase (OXGDC2), EC 4.1.1.71
   2-Oxoglutarate + H+ + Thiamine diphosphate -> CO2 + Succinate semialdehyde-thiamin diphosphate anion  (cytosol)

15. 2-succinyl-6-hydroxy-2,4-cyclohexadiene 1-carboxylate synthase (SHCHCS2)
   Isochorismate + Succinate semialdehyde-thiamin diphosphate anion -> 2-Succinyl-6-hydroxy-2,4-cyclohexadiene-1-carboxylate + Pyruvate + Thiamine diphosphate  (cytosol)
   Genes: WP_080144049.1

16. O-succinylbenzoate-CoA synthase (SUCBZS), EC 4.2.1.113
   2-Succinyl-6-hydroxy-2,4-cyclohexadiene-1-carboxylate -> H2O + O-Succinylbenzoate  (cytosol)
   Genes: WP_080144044.1

17. O-succinylbenzoate-CoA ligase (SUCBZL), EC 6.2.1.26
   ATP + CoA + O-Succinylbenzoate -> AMP + Diphosphate + O-Succinylbenzoyl-CoA  (cytosol)

18. Naphthoate synthase (NPHS), EC 4.1.3.36
   O-Succinylbenzoyl-CoA -> CoA + 1,4-Dihydroxy-2-naphthoate  (cytosol)
   Genes: WP_080144045.1

19. 1,4-dihydroxy-2-naphthoate octaprenyltransferase (DHNAOT)
   1,4-Dihydroxy-2-naphthoate + All-trans-Octaprenyl diphosphate -> 2-Demethylmenaquinone 8 + CO2 + H+ + Diphosphate  (cytosol)
   Genes: WP_080143051.1

20. S-adenosylmethione:2-demethylmenaquinone methyltransferase (AMMQT8_2)
   2-Demethylmenaquinone 8 + S-Adenosyl-L-methionine -> S-Adenosyl-L-homocysteine + H+ + Menaquinone 8  (cytosol)
   Genes: WP_080143821.1

21. L-aspartate oxidase (ASPO4)
   L-Aspartate + Menaquinone 8 -> H+ + Iminoaspartate + Menaquinol 8  (cytosol)

22. Quinolinate synthase (QULNS), EC 2.5.1.72
   Dihydroxyacetone phosphate + Iminoaspartate -> 2 H2O + Phosphate + Quinolinate  (cytosol)

23. Nicotinate-nucleotide diphosphorylase (carboxylating) (NNDPR), EC 2.4.2.19
   2 H+ + 5-Phospho-alpha-D-ribose 1-diphosphate + Quinolinate -> CO2 + Nicotinate D-ribonucleotide + Diphosphate  (cytosol)
   Genes: WP_080144687.1

24. ISC Cysteine desulfuration (ICYSDS)
   L-Cysteine + IscS sulfur acceptor protein -> L-Alanine + IscS with bound sulfur  (cytosol)
   Genes: WP_080142855.1

25. Alanine transaminase (ALATA_L2)
   L-Alanine + Pyridoxal 5'-phosphate -> Pyridoxamine 5'-phosphate + Pyruvate  (cytosol)
   Genes: WP_080144889.1

26. Hypothetical enyme (HYPOE), EC 3.1.3.74
   H2O + Pyridoxamine 5'-phosphate -> Phosphate + Pyridoxamine  (cytosol)

27. Pyridoxamine kinase (PYDAMK), EC 2.7.1.35
   ATP + Pyridoxamine -> ADP + H+ + Pyridoxamine 5'-phosphate  (cytosol)
   Genes: WP_080144236.1

28. MoaD sulfuration (nadh, assumed) (MOADSUx)
   IscS with bound sulfur + MoaD Protein with bound AMP + NADH -> AMP + IscS sulfur acceptor protein + MoaD Protein with thiocarboxylate + NAD+  (cytosol)

29. Molybdopterin synthase (MPTS)
   Cyclic pyranopterin monophosphate + Cu2+ + 2 MoaD Protein with thiocarboxylate -> 5 H+ + 2 MoaD Protein with carboxylate + Molybdopterin  (cytosol)

30. Molybdopterin synthase sulfurylase (MPTSS)
   ATP + H+ + MoaD Protein with carboxylate -> MoaD Protein with bound AMP + Diphosphate  (cytosol)
   Genes: WP_080142185.1

31. Molybdopterin adenylyltransferase (MPTAT), EC 2.7.7.75
   ATP + H+ + Molybdopterin -> Adenylated molybdopterin + Diphosphate  (cytosol)
   Genes: WP_080143780.1

32. Bis-molybdenum cofactor synthase (BMOCOS)
   Molybdenum cofactor + Adenylated molybdopterin -> AMP + Bis-molybdenum cofactor + Cu2+  (cytosol)
   Genes: WP_080144273.1 or WP_080144841.1 or WP_080145226.1

33. Bis-molybdopterin guanine dinucleotide synthase (single GDP) (BMOGDS1)
   Bis-molybdenum cofactor + GTP + H+ -> Bis-molybdopterin mono-guanine dinucleotide + Diphosphate  (cytosol)
   Genes: WP_080143169.1 or WP_080145220.1

34. Bis-molybdopterin guanine dinucleotide synthase (BMOGDS2)
   Bis-molybdopterin mono-guanine dinucleotide + GTP + H+ -> Bis-molybdopterin guanine dinucleotide + Diphosphate  (cytosol)
   Genes: WP_080143169.1 or WP_080145220.1

35. Molybdenum cofactor synthase (MOCOS)
   2 H+ + Molybdate + Adenylated molybdopterin -> AMP + Cu2+ + H2O + Molybdenum cofactor  (cytosol)
   Genes: WP_080144273.1 or WP_080144841.1 or WP_080145226.1

36. S-adenosylmethione:2-demthylmenaquinole methyltransferase (menaquinone 8) (AMMQLT8), EC 2.1.1.163
   2-Demethylmenaquinol 8 + S-Adenosyl-L-methionine -> S-Adenosyl-L-homocysteine + H+ + Menaquinol 8  (cytosol)
   Genes: WP_080143821.1

37. 4-amino-2-methyl-5-phosphomethylpyrimidine synthetase (AMPMS2)
   5-amino-1-(5-phospho-D-ribosyl)imidazole + H2O + NAD+ -> 4-Amino-2-methyl-5-phosphomethylpyrimidine + 2 Formate + 3 H+ + NADH  (cytosol)
   Genes: WP_080145091.1

38. Phosphomethylpyrimidine kinase (PMPK), EC 2.7.4.7
   4-Amino-2-methyl-5-phosphomethylpyrimidine + ATP -> 2-Methyl-4-amino-5-hydroxymethylpyrimidine diphosphate + ADP  (cytosol)
   Genes: WP_080144236.1 or WP_080145093.1

39. Aspartate 1-decarboxylase (ASP1DC), EC 4.1.1.15
   L-Aspartate + H+ -> Beta-Alanine + CO2  (cytosol)

40. Pantothenate synthase (PANTS), EC 6.3.2.1
   Beta-Alanine + ATP + (R)-Pantoate -> AMP + H+ + (R)-Pantothenate + Diphosphate  (cytosol)
   Genes: WP_080142832.1

41. Pantothenate kinase (PNTK), EC 2.7.1.33
   ATP + (R)-Pantothenate -> D-4'-Phosphopantothenate + ADP + H+  (cytosol)
   Genes: WP_080143832.1

42. Cyclic pyranopterin monophosphate synthase (CPMPS), EC 4.1.99.18
   GTP + H2O -> Cyclic pyranopterin monophosphate + Diphosphate  (cytosol)
   Genes: WP_080144749.1 and WP_080144795.1

43. 1-hydroxy-2-methyl-2-(E)-butenyl 4-diphosphate reductase (dmpp) (DMPPS), EC 1.17.1.2
   H+ + 1-hydroxy-2-methyl-2-(E)-butenyl 4-diphosphate + NADH -> Dimethylallyl diphosphate + H2O + NAD+  (cytosol)
   Genes: WP_080142834.1 or WP_080144630.1

44. Dimethylallyltranstransferase (DMATT), EC 2.5.1.1
   Dimethylallyl diphosphate + Isopentenyl diphosphate -> Geranyl diphosphate + Diphosphate  (cytosol)
   Genes: WP_080144434.1

45. Geranyltranstransferase (GRTT), EC 2.5.1.10
   Geranyl diphosphate + Isopentenyl diphosphate -> Farnesyl diphosphate + Diphosphate  (cytosol)
   Genes: WP_080142168.1 or WP_080144434.1

46. Octaprenyl pyrophosphate synthase (OCTDPS), EC 2.5.1.90
   Farnesyl diphosphate + 5 Isopentenyl diphosphate -> All-trans-Octaprenyl diphosphate + 5 Diphosphate  (cytosol)

47. Undecaprenyl diphosphate synthase (UDCPDPS), EC 2.5.1, 2.5.1.31, 2.5.1.
   Farnesyl diphosphate + 8 Isopentenyl diphosphate -> 8 Diphosphate + Undecaprenyl diphosphate  (cytosol)
   Genes: WP_080143691.1

48. Erythrose 4-phosphate dehydrogenase (E4PD), EC 1.2.1.72
   D-Erythrose 4-phosphate + H2O + NAD+ <-> 4-Phospho-D-erythronate + 2 H+ + NADH  (cytosol)
   Genes: WP_080142958.1

49. Erythronate 4-phosphate (4per) dehydrogenase (PERD), EC 1.1.1.290
   4-Phospho-D-erythronate + NAD+ <-> H+ + NADH + 2-Oxo-3-hydroxy-4-phosphobutanoate  (cytosol)

50. O-Phospho-4-hydroxy-L-threonine:2-oxoglutarate aminotransferase (OHPBAT), EC 2.6.1.52
   L-Glutamate + 2-Oxo-3-hydroxy-4-phosphobutanoate <-> 2-Oxoglutarate + O-Phospho-4-hydroxy-L-threonine  (cytosol)
   Genes: WP_080143304.1

51. 4-Hydroxy-L-threonine synthase (4HTHRS), EC 4.2.3.1
   H2O + O-Phospho-4-hydroxy-L-threonine -> 4-Hydroxy-L-threonine + Phosphate  (cytosol)
   Genes: WP_080144425.1

52. 4-Hydroxy-L-threonine kinase (4HTHRK), EC 2.7.1
   4-Hydroxy-L-threonine + ATP -> ADP + H+ + O-Phospho-4-hydroxy-L-threonine  (cytosol)

53. GDP diphosphokinase (GDPDPK), EC 2.7.6.5
   ATP + GDP -> AMP + H+ + Guanosine 3',5'-bis(diphosphate)  (cytosol)
   Genes: WP_080144484.1

54. Guanosine-3',5'-bis(diphosphate) 3'-diphosphatase (PPGPPDP), EC 3.1.7.2
   H2O + Guanosine 3',5'-bis(diphosphate) -> GDP + Diphosphate  (cytosol)

55. Glutathione oxidoreductase (GTHOr), EC 1.8.1.7
   Oxidized glutathione + H+ + NADPH <-> 2 Reduced glutathione + NADP+  (cytosol)
   Genes: WP_080143973.1

56. GTP cyclohydrolase I (GTPCI), EC 3.5.4.16
   GTP + H2O -> 2-Amino-4-hydroxy-6-(erythro-1,2,3-trihydroxypropyl)dihydropteridine triphosphate + Formate + H+  (cytosol)
   Genes: WP_080144062.1

57. Dihydroneopterin triphosphate pyrophosphatase (DNTPPA), EC 3.6.1.67
   2-Amino-4-hydroxy-6-(erythro-1,2,3-trihydroxypropyl)dihydropteridine triphosphate + H2O -> Dihydroneopterin monophosphate + H+ + Diphosphate  (cytosol)
   Genes: WP_080144346.1 or WP_080144946.1

58. Dihydroneopterin monophosphate dephosphorylase (DNMPPA), EC 3.6.1.-
   Dihydroneopterin monophosphate + H2O -> Dihydroneopterin + Phosphate  (cytosol)
   Genes: WP_080142840.1 or WP_080144946.1

59. Dihydroneopterin aldolase reversible (DHNPA2r), EC 4.1.2.25
   Dihydroneopterin <-> 6-hydroxymethyl dihydropterin + Glycolaldehyde  (cytosol)
   Genes: WP_080144977.1

60. 6-hydroxymethyl-dihydropterin pyrophosphokinase (HPPK2), EC 2.7.6.3
   6-hydroxymethyl dihydropterin + ATP -> 6-hydroxymethyl-dihydropterin pyrophosphate + AMP + H+  (cytosol)

61. GTP diphosphokinase (GTPDPK), EC 2.7.6.5
   ATP + GTP -> AMP + Guanosine 3'-diphosphate 5'-triphosphate + H+  (cytosol)
   Genes: WP_080143957.1 or WP_080144484.1

62. Guanosine 3'-diphosphate 5'-triphosphate 3'-diphosphatase (GDPTPDP), EC 3.1.7.2
   Guanosine 3'-diphosphate 5'-triphosphate + H2O -> GTP + Diphosphate  (cytosol)

63. Hydroxyethylthiazole kinase (HETZK), EC 2.7.1.50
   4-Methyl-5-(2-hydroxyethyl)-thiazole + ATP -> 4-Methyl-5-(2-phosphoethyl)-thiazole + ADP + H+  (cytosol)
   Genes: WP_080142231.1

64. Hydroxymethylpyrimidine kinase (ATP) (HMPK1), EC 2.7.1.49
   4-Amino-5-hydroxymethyl-2-methylpyrimidine + ATP -> 4-Amino-2-methyl-5-phosphomethylpyrimidine + ADP + H+  (cytosol)
   Genes: WP_080144236.1 or WP_080145093.1

65. Isochorismate synthase (ICHORS), EC 5.4.4.2
   Chorismate <-> Isochorismate  (cytosol)
   Genes: WP_080144050.1

66. 1-hydroxy-2-methyl-2-(E)-butenyl 4-diphosphate reductase (ipdp) (IPDPS), EC 1.17.1.2
   H+ + 1-hydroxy-2-methyl-2-(E)-butenyl 4-diphosphate + NADH -> H2O + Isopentenyl diphosphate + NAD+  (cytosol)
   Genes: WP_080142834.1 or WP_080144630.1

67. 3-methyl-2-oxobutanoate hydroxymethyltransferase (MOHMT), EC 2.1.2.11
   3-Methyl-2-oxobutanoate + H2O + 5,10-Methylenetetrahydrofolate -> 2-Dehydropantoate + 5,6,7,8-Tetrahydrofolate  (cytosol)

68. 2-dehydropantoate 2-reductase (DPR), EC 1.1.1.169
   2-Dehydropantoate + H+ + NADPH -> NADP+ + (R)-Pantoate  (cytosol)
   Genes: WP_080143296.1

69. NAD diphosphatase (NADDP), EC 3.6.1.9
   H2O + NAD+ -> AMP + 2 H+ + NMN  (cytosol)
   Genes: WP_080144786.1

70. NAD kinase (NADK), EC 2.7.1.23
   ATP + NAD+ -> ADP + H+ + NADP+  (cytosol)
   Genes: WP_080145059.1

71. NAD synthase (nh3) (NADS1), EC 6.3.1.5
   ATP + Deamino-NAD+ + Ammonium -> AMP + H+ + NAD+ + Diphosphate  (cytosol)
   Genes: WP_080143813.1

72. Nicotinamidase (NNAM), EC 3.5.1.19
   H2O + Nicotinamide -> Nicotinate + Ammonium  (cytosol)
   Genes: WP_080142763.1 or WP_080144342.1 or WP_080145092.1

73. Nicotinic acid mononucleotide pyrophosphorylase (NAMNPP), EC 6.3.4.21
   ATP + H2O + Nicotinate + 5-Phospho-alpha-D-ribose 1-diphosphate -> ADP + Nicotinate D-ribonucleotide + Phosphate + Diphosphate  (cytosol)
   Genes: WP_080145041.1

74. Phosphopantothenoylcysteine decarboxylase (PPCDC), EC 4.1.1.36
   N-((R)-4-Phosphopantothenoyl)-L-cysteine + H+ -> CO2 + Pantetheine 4'-phosphate  (cytosol)
   Genes: WP_080143008.1

75. Pantetheine-phosphate adenylyltransferase (PTPATi), EC 2.7.7.3
   ATP + H+ + Pantetheine 4'-phosphate -> Dephospho-CoA + Diphosphate  (cytosol)
   Genes: WP_080142862.1

76. Dephospho-CoA kinase (DPCOAK), EC 2.7.1.24
   ATP + Dephospho-CoA -> ADP + CoA + H+  (cytosol)
   Genes: WP_080144633.1

77. Pyridoxal kinase (PYDXK), EC 2.7.1.35
   ATP + Pyridoxal -> ADP + H+ + Pyridoxal 5'-phosphate  (cytosol)
   Genes: WP_080144236.1

78. D-alanine transaminase (ALATA_D2)
   D-Alanine + Pyridoxal 5'-phosphate -> Pyridoxamine 5'-phosphate + Pyruvate  (cytosol)
   Genes: WP_080144889.1

79. Riboflavin kinase (RBFK), EC 2.7.1.26
   ATP + Riboflavin -> ADP + FMN + H+  (cytosol)
   Genes: WP_080143232.1

80. FMN adenylyltransferase (FMNAT), EC 2.7.7.2
   ATP + FMN + H+ -> FAD + Diphosphate  (cytosol)
   Genes: WP_080143232.1

81. FMN reductase (FMNRx2), EC 1.5.1.39
   FMN + H+ + NADPH -> Reduced FMN + NADP+  (cytosol)
   Genes: WP_080142711.1

82. Ribosylnicotinamide kinase (RNMK), EC 2.7.1.22
   ATP + N Ribosylnicotinamide C11H15N2O5 -> ADP + H+ + NMN  (cytosol)
   Genes: WP_080143269.1

83. Tyrosine lyase (TYRL), EC 4.1.99.19
   S-Adenosyl-L-methionine + NADPH + L-Tyrosine -> P-Cresol + 5'-Deoxyadenosine + Dehydroglycine + H+ + L-Methionine + NADP+  (cytosol)

84. 5'-deoxyadenosine nuclosidase (5DOAN)
   5'-Deoxyadenosine + H2O -> 5'-deoxyribose + Adenine  (cytosol)

85. Glutamate-1-semialdehyde aminotransferase (G1SAT), EC 5.4.3.8
   L-Glutamate 1-semialdehyde <-> 5-Amino-4-oxopentanoate  (cytosol)
   Genes: WP_080143743.1

86. Porphobilinogen synthase (PPBNGS), EC 4.2.1.24
   2 5-Amino-4-oxopentanoate -> H+ + 2 H2O + Porphobilinogen  (cytosol)
   Genes: WP_080143744.1

87. Hydroxymethylbilane synthase (HMBS), EC 4.3.1.8
   H2O + 4 Porphobilinogen -> Hydroxymethylbilane + 4 Ammonium  (cytosol)
   Genes: WP_080143746.1

88. Uroporphyrinogen-III synthase (UPP3S), EC 4.2.1.75
   Hydroxymethylbilane -> H2O + Uroporphyrinogen III  (cytosol)
   Genes: WP_080143745.1

89. Uroporphyrinogen methyltransferase (UPP3MT), EC 2.1.1.107
   2 S-Adenosyl-L-methionine + Uroporphyrinogen III -> 2 S-Adenosyl-L-homocysteine + Dihydrosirohydrochlorin + H+  (cytosol)
   Genes: WP_080143735.1 or WP_080143745.1

90. Sirohydrochlorin dehydrogenase (NAD) (SHCHD2), EC 1.3.1.76
   Dihydrosirohydrochlorin + NAD+ -> H+ + NADH + Sirohydrochlorin  (cytosol)
   Genes: WP_080143735.1

91. Sirohydrochlorin ferrochelatase (SHCHF), EC 4.99.1.4
   Fe2+ + Sirohydrochlorin -> 3 H+ + Siroheme  (cytosol)
   Genes: WP_080143735.1

92. Glutamyl-tRNA reductase (GLUTRR), EC 1.2.1.70
   L-Glutamyl-tRNA(Glu) + H+ + NADPH -> L-Glutamate 1-semialdehyde + NADP+ + TRNA (Glu)  (cytosol)
   Genes: WP_080143747.1

93. Glutamyl-tRNA synthetase (GLUTRS), EC 6.1.1.24
   ATP + L-Glutamate + TRNA (Glu) -> AMP + L-Glutamyl-tRNA(Glu) + Diphosphate  (cytosol)
   Genes: WP_080142771.1 or WP_080143042.1

94. Pyridoxine 5-phosphate phosphatase (PDXPP), EC 3.1.3.74
   H2O + Pyridoxine 5'-phosphate -> Phosphate + Pyridoxine  (cytosol)

95. Pyridoxine kinase (PYDXNK), EC 2.7.1.35
   ATP + Pyridoxine -> ADP + H+ + Pyridoxine 5'-phosphate  (cytosol)
   Genes: WP_080144236.1